SRR9220087.asm1 (Gibbons-Lab/2021_microbiome_course_data): Cysteine Metabolism
Organism: an organism or community that the file does not name
13 reactions and 11 genes.
The model file names no subsystems; reactions are grouped by the subsystem or pathway that their identifiers have in BiGG, VMH, KEGG or MetaCyc, so a group may be only a fragment of its pathway.

reaction | equation | compartment | EC | gene rule | PMID
3SALATAi: 3-sulfino-alanine transaminase (irreversible) | 3-Sulfino-L-alanine + 2-Oxoglutarate + H+ <-> 3-Sulfinopyruvate + L-Glutamate | cytosol | 2.6.1.1 | k141_74_51 | -
AMPTASECG: Alanyl aminopeptidase (cys-gly) | Cys Gly + H2O -> L-Cysteine + Glycine | cytosol | 3.4.11.1, 3.4.11.2, 3.4.11.23, 3.4.13.-, 3.4.13.18 | k141_17_110 or k141_66_61 or k141_74_88 | -
CYSDS: Cysteine Desulfhydrase | L-Cysteine + H2O -> Hydrogen sulfide + Ammonium + Pyruvate | cytosol | 4.4.1.1, 4.4.1.28, 4.4.1.8 | k141_7_11 or k141_8_25 | -
CYSS: Cysteine synthase | O-Acetyl-L-serine + Hydrogen sulfide -> Acetate + L-Cysteine + H+ | cytosol | 2.5.1.47, 2.5.1.65 | k141_45_47 or k141_7_11 | -
CYSTA: Cysteine transaminase | 2-Oxoglutarate + L-Cysteine -> L-Glutamate + Mercaptopyruvate | cytosol | 2.6.1.1, 2.6.1.3 | k141_74_51 | -
CYSS_2: Cysteine synthase | O-Acetyl-L-serine + Hydrogen sulfide -> Acetate + L-Cysteine + H+ | cytosol | 2.5.1.47, 2.5.1.65 | k141_45_47 | -
ASPA2 | 3-Sulfino-L-alanine + 2-Oxoglutarate + H+ -> 3-Sulfinopyruvate + L-Glutamate | cytosol | - | k141_74_51 | -
PAPSR: Phosphoadenylyl-sulfate reductase (thioredoxin) | 3'-Phosphoadenylyl sulfate + Reduced thioredoxin -> 2 H+ + Adenosine 3',5'-bisphosphate + Sulfite + Oxidized thioredoxin | cytosol | 1.8.4.8 | k141_61_50 | -
SULR: Sulfite reductase (NADPH2) | 5 H+ + 3 NADPH + Sulfite -> 3 H2O + Hydrogen sulfide + 3 NADP+ | cytosol | 1.8.1.2 | k141_80_4 | -
SERAT: Serine O-acetyltransferase | Acetyl-CoA + L-Serine <-> O-Acetyl-L-serine + CoA | cytosol | 2.3.1.30 | k141_46_39 | -
AHSERL4: Cysteine synthase  Thiosulfate | O-Acetyl-L-serine + Reduced thioredoxin + Thiosulfate -> Acetate + L-Cysteine + H+ + Sulfite + Oxidized thioredoxin | cytosol | 2.5.1.47, 2.5.1.49, 4.2.99.8 | k141_45_47 or k141_7_11 | -
SLCYSS: O-acetyl-L-serine sulfhydrylase | O-Acetyl-L-serine + Thiosulfate -> Acetate + S-Sulfo-L-cysteine | cytosol | 2.5.1.47 | k141_45_47 or k141_85_16 | -
SCYSSL: S-sulfo-L-cysteine sulfite lyase | 2 Reduced glutathione + S-Sulfo-L-cysteine -> L-Cysteine + Oxidized glutathione + H+ + Sulfite | cytosol | - | - | -